A KEGG organism pathway
Organism: Idiomarina sp. OXR-189 (Prokaryotes > Bacteria > other Gammaproteobacteria > Idiomarina)
Derived from the reference map by orthology, which does not show that the pathway is active here.
Only part of this genome's gene assignments is listed here.

Reactions:
- 2-Methylcitrate => 2-Methyl-trans-aconitate. 2-Methylcitrate <=> 2-Methyl-trans-aconitate + H2O (R11263, EC 4.2.1.117). Catalysed by 2-methylcitrate dehydratase (2-methyl-trans-aconitate forming): acnD (UM402_07400).
- Propanoyl-CoA <=> Propionyladenylate. Propionyladenylate + CoA <=> AMP + Propanoyl-CoA (R00926, EC 6.2.1.1). Catalysed by acetyl-CoA synthetase: acs (UM402_03125).
- Propionyladenylate <=> Propanoate. ATP + Propanoate <=> Diphosphate + Propionyladenylate (R01354, EC 6.2.1.1). Catalysed by acetyl-CoA synthetase: acs.
- Enzyme N6-(dihydrolipoyl)lysine => Enzyme N6-(lipoyl)lysine. Enzyme N6-(dihydrolipoyl)lysine + NAD+ <=> Enzyme N6-(lipoyl)lysine + NADH + H+ (R07618, EC 1.8.1.4). Catalysed by dihydrolipoyl dehydrogenase: lpdA (UM402_02410).
- Acetyl-CoA => Malonyl-CoA. ATP + Acetyl-CoA + HCO3- <=> ADP + Orthophosphate + Malonyl-CoA (R00742, EC 6.4.1.2). Catalysed by acetyl-CoA carboxylase, biotin carboxylase subunit: accC (UM402_11185).
- Succinate <=> Succinyl-CoA. ATP + Succinate + CoA <=> ADP + Orthophosphate + Succinyl-CoA (R00405, EC 6.2.1.5). Catalysed by succinyl-CoA synthetase alpha subunit: sucD (UM402_07775); succinyl-CoA synthetase beta subunit: sucC (UM402_07780).

The pathway described above: Propanoate metabolism - Idiomarina sp. OXR-189
KEGG pathway idx00640
Class: Metabolism > Carbohydrate metabolism
